reductive glycine pathway of autotrophic CO2 fixation in an organism or community that the file does not name
Subsystem of GCA_003315195.1 (dienerlab/2026_strain_course), a genome-scale metabolic model of an organism or community that the file does not name. It holds 4 reactions and 3 genes.

reaction | equation | compartment | EC | gene rule | PMID
rxn00690_c0: Formate:tetrahydrofolate ligase (ADP-forming) | ATP + Formate + Tetrahydrofolate -> Phosphate + ADP + 10-Formyltetrahydrofolate | cytosol | 6.3.4.3 | QNRV01000022_1_18 | -
rxn01211_c0: 5,10-Methenyltetrahydrofolate 5-hydrolase(decyclizing) | H2O + 5-10-Methenyltetrahydrofolate <-> H+ + 10-Formyltetrahydrofolate | cytosol | 3.5.4.9 | QNRV01000040_1_2 | -
rxn00908_c0: glycine synthase | NAD + Glycine + Tetrahydrofolate -> NH3 + NADH + CO2 + 5-10-Methylenetetrahydrofolate | cytosol | 1.8.1.4 | QNRV01000004_1_23 | -
rxn00907_c0: 5,10-methylenetetrahydrofolate:NADP+ oxidoreductase | NADP + 5-10-Methylenetetrahydrofolate <-> NADPH + 5-10-Methenyltetrahydrofolate | cytosol | 1.5.1.5 | QNRV01000040_1_2 | -

Genes: QNRV01000022_1_18, QNRV01000040_1_2, QNRV01000004_1_23